One subsystem of AGORA2 Ruminococcaceae nov ERR1022409, a genome-scale metabolic model of Ruminococcaceae nov ERR1022409, version 2.01: 6 reactions and 7 genes.

- H2O + N6-Acetyl-LL-2,6-diaminoheptanedioate ⇌ LL-2,6-Diaminoheptanedioate + Acetate in the cytosol. N-acetyl-L,L-diaminopimelate deacetylase (EC 3.5.1.47), encoded by ERR1022409.contigs.RAST.CDS.2742 or ERR1022409.contigs.RAST.CDS.2738 or ERR1022409.contigs.RAST.CDS.2244.
- LL-2,6-Diaminoheptanedioate + 2-Oxoglutarate ⇌ L-glutamate + H2O + H+ + 2,3,4,5-Tetrahydrodipicolinate in the cytosol. L,L-diaminopimelate aminotransferase (EC 2.6.1.83), encoded by ERR1022409.contigs.RAST.CDS.2331.
- LL-2,6-Diaminoheptanedioate ⇌ meso-2,6-Diaminoheptanedioate in the cytosol. diaminopimelate epimerase (EC 5.1.1.7), encoded by ERR1022409.contigs.RAST.CDS.2332.
- meso-2,6-Diaminoheptanedioate + H+ → CO2 + L-lysine in the cytosol. diaminopimelate decarboxylase (EC 4.1.1.20), encoded by ERR1022409.contigs.RAST.CDS.2395.
- H+ + L-lysine → 1,5-Diaminopentane + CO2 in the cytosol. lysine decarboxylase (EC 4.1.1.18), encoded by ERR1022409.contigs.RAST.CDS.1219.
- L-2-Amino-6-oxopimelate → H2O + H+ + 2,3,4,5-Tetrahydrodipicolinate in the cytosol. L-2-Amino-6-oxopimelate conversion to 2,3,4,5-Tetrahydrodipicolinate (spontaneous), no gene assigned.

Genes: ERR1022409.contigs.RAST.CDS.2331, ERR1022409.contigs.RAST.CDS.2742, ERR1022409.contigs.RAST.CDS.2738, ERR1022409.contigs.RAST.CDS.2244, ERR1022409.contigs.RAST.CDS.2395, ERR1022409.contigs.RAST.CDS.2332, ERR1022409.contigs.RAST.CDS.1219

Subsystem: Lysine metabolism